One subsystem of 1200751.0 (lanl/friendlyNets), a genome-scale metabolic model of Ruminococcaceae bacterium P7: 9 reactions and 8 genes.
The model file names no subsystems; reactions are grouped by the subsystem or pathway that their identifiers have in BiGG, VMH, KEGG or MetaCyc, so a group may be only a fragment of its pathway.

1. UDP-N-acetylmuramate:NADP+ oxidoreductase, EC 1.1.1.158, 1.3.1.98
   NADP + UDP-MurNAc ⇌ UDP-N-acetylglucosamine enolpyruvate + NADPH + H+  (cytosol)
   Genes: SCX00125.1

2. chitobiose N-acetylglucosaminohydrolase, EC 3.2.1.52
   Chitobiose + H2O → 2 N-Acetyl-D-glucosamine  (cytosol)
   Genes: SCX11719.1

3. Acetyl-CoA:D-glucosamine-1-phosphate N-acetyltransferase, EC 2.3.1.157
   D-Glucosamine1-phosphate + Acetyl-CoA → N-Acetyl-D-glucosamine1-phosphate + CoA + H+  (cytosol)
   Genes: (SCX04414.1 or SCX30000.1) and SCX04414.1

4. UTP:N-acetyl-alpha-D-glucosamine-1-phosphate uridylyltransferase, EC 2.7.7.23
   UTP + N-Acetyl-D-glucosamine1-phosphate → PPi + UDP-N-acetylglucosamine  (cytosol)
   Genes: (SCX04414.1 or SCX30000.1) and SCX04414.1

5. Phosphoenolpyruvate:UDP-N-acetyl-D-glucosamine 1-carboxyvinyl-transferase, EC 2.5.1.7
   UDP-N-acetylglucosamine + Phosphoenolpyruvate → Phosphate + UDP-N-acetylglucosamine enolpyruvate  (cytosol)
   Genes: SCX21672.1 or SCX22889.1

6. UDP-N-acetyl-D-glucosamine 4-epimerase, EC 5.1.3.2, 5.1.3.7
   UDP-N-acetylglucosamine → UDP-N-acetyl-D-galactosamine  (cytosol)

7. UDP-N-acetyl-D-glucosamine 2-epimerase, EC 5.1.3.14
   UDP-N-acetylglucosamine → UDP-N-acetyl-D-mannosamine  (cytosol)

8. D-Glucosamine 1-phosphate 1,6-phosphomutase, EC 5.4.2.10
   D-Glucosamine1-phosphate ⇌ D-Glucosamine phosphate  (cytosol)
   Genes: SCX30006.1

9. D-glucosamine-6-phosphate aminohydrolase (ketol isomerizing), EC 3.5.99.6
   H2O + D-Glucosamine phosphate → NH3 + D-fructose-6-phosphate  (cytosol)
   Genes: SCX29995.1

Genes: SCX29995.1, SCX00125.1, SCX21672.1, SCX22889.1, SCX11719.1, SCX04414.1, SCX30000.1, SCX30006.1

Subsystem: Amino sugar and nucleotide sugar metabolism